Pathway: DNA replication - Cellulophaga baltica 18
KEGG pathway cbat03030
Organism: Cellulophaga baltica 18 (Prokaryotes > Bacteria > Bacteroidota > Cellulophaga)
Derived from the reference map by orthology, which does not show that the pathway is active here.
Class: Genetic Information Processing > Replication and repair

Genes:
M666_00695: DNA polymerase III subunit epsilon [K02342; EC 2.7.7.7]
M666_14615: hypothetical protein [K02342; EC 2.7.7.7]
M666_12900: DNA polymerase III subunit epsilon [K02342; EC 2.7.7.7]
M666_09395: DNA polymerase III subunit epsilon [K02342; EC 2.7.7.7]
M666_17600: exonuclease [K02342; EC 2.7.7.7]
M666_07015: DNA polymerase III subunit alpha [K02337; EC 2.7.7.7]
M666_14600: DNA polymerase III subunit alpha [K02337; EC 2.7.7.7]
M666_11505: DNA polymerase III subunit gamma/tau [K02343; EC 2.7.7.7]
M666_05210: DNA polymerase III subunit delta' [K02341; EC 2.7.7.7]
M666_15430: DNA polymerase III subunit delta [K02340; EC 2.7.7.7]
M666_12875: DNA polymerase III subunit beta [K02338; EC 2.7.7.7]
M666_10040: DNA helicase [K02314; EC 5.6.2.3]
M666_08330: DNA primase [K02316; EC 2.7.7.101]
M666_18635: single-stranded DNA-binding protein [K03111]
M666_03310: single-stranded DNA-binding protein [K03111]
M666_04100: ribonuclease HI [K03469; EC 3.1.26.4]
M666_01835: ribonuclease HII [K03470; EC 3.1.26.4]
M666_07555: DNA polymerase I [K02335; EC 2.7.7.7]
M666_17735: DNA ligase [K01972; EC 6.5.1.2]
